Sulfur metabolism in an organism or community that the file does not name
Subsystem of lane122s000536_megahit (franciscozorrilla/soil_auxo), a genome-scale metabolic model of an organism or community that the file does not name. It holds 3 reactions and 1 gene.
The model file names no subsystems; reactions are grouped by the subsystem or pathway that their identifiers have in BiGG, VMH, KEGG or MetaCyc, so a group may be only a fragment of its pathway.

reaction | equation | compartment | EC | gene rule | PMID
Aminoacetaldehyde oxidation | Aminoacetaldehyde + H2O + NAD+ ⇌ Glycine + 2 H+ + NADH | cytosol | - | - | -
Adenosine 5'-phosphosulfate reductase; | Adenosine 5'-phosphosulfate + Reduced thioredoxin → AMP + 2 H+ + Sulfite + Oxidized thioredoxin | cytosol | 1.8.4.10 | k141_174_flag_0_multi_188_9932_len_331694_139 | -
PAPSSH | 2 H+ + Adenosine 3',5'-bisphosphate + Sulfate ⇌ H2O + 3'-Phosphoadenylyl sulfate | cytosol | 3.6.2.2 | - | -